One subsystem of blankName (saracardoso/Metabolic_Models), a genome-scale metabolic model of Homo sapiens: 21 reactions and 39 genes.

reaction | equation | compartment | EC | gene rule | PMID
MAR00001 | chylomicron => chylomicron remnant + 77243 TAG-chylomicron pool | extracellular | 3.1.1.34, 3.1.1.23 | MGLL or ABHD12 or SDC1 or HSPG2 or ABHD6 or LPL or GPIHBP1 | 3942763, 1279089, 5057882, 8728311, 16200213 Closed in the default model.
MAR00002 | H2O + TAG-chylomicron pool => 1,2-diacylglycerol-chylomicron pool + fatty acid-chylomicron pool | extracellular | 3.1.1.34 | LPL | - Closed in the default model.
MAR00003 | 1,2-diacylglycerol-chylomicron pool + H2O => 1-acylglycerol-chylomicron pool + fatty acid-chylomicron pool | extracellular | 3.1.1.3 | PNPLA4 or LIPE or PNPLA3 or LIPG or AADAC or DAGLA or DAGLB or LIPC or CEL or PNLIP or PNPLA2 or LIPF or PNLIPRP1 or PNLIPRP3 or PNLIPRP2 | 11040182, 1379598, 11812220, 15224187 Closed in the default model.
MAR00005 | 1-acylglycerol-chylomicron pool + H2O => glycerol + fatty acid-chylomicron pool | cytosol | 3.1.1.23 | MGLL or ABHD12 or ABHD6 | 2318975, 15272052, 8526865, 889853, 9341166 Closed in the default model.
MAR00449 | FAD + sn-glycerol-3-phosphate => DHAP + FADH2 | mitochondria | 1.1.5.3 | GPD2 | 7821823, 8687421, 8163052 Closed in the default model.
MAR00668 | 1,2-diacylglycerol-LD-PI pool + H2O => 1-acylglycerol-LD-PI pool + H+ + fatty acid pool | cytosol | 3.1.1.3 | PNPLA4 or LIPE or PNPLA3 or LIPG or AADAC or DAGLA or DAGLB or LIPC or CEL or PNLIP or PNPLA2 or LIPF or PNLIPRP1 or PNLIPRP3 or PNLIPRP2 | 11812220, 15224187
MAR00683 | 1-acylglycerol-LD-PI pool + H2O => glycerol + H+ + fatty acid pool | cytosol | 3.1.1.23 | MGLL or ABHD12 or ABHD6 | 15272052, 8526865, 889853, 9341166
MAR00669 | 1,2-diacylglycerol-LD-PC pool + H2O => 1-acylglycerol-LD-PC pool + H+ + fatty acid pool | cytosol | 3.1.1.3 | PNPLA4 or LIPE or PNPLA3 or LIPG or AADAC or DAGLA or DAGLB or LIPC or CEL or PNLIP or PNPLA2 or LIPF or PNLIPRP1 or PNLIPRP3 or PNLIPRP2 | 11812220, 15224187
MAR00680 | 1-acylglycerol-LD-PC pool + H2O => glycerol + H+ + fatty acid pool | cytosol | 3.1.1.23 | MGLL or ABHD12 or ABHD6 | 15272052, 8526865, 889853, 9341166 Closed in the default model.
MAR00670 | 1,2-diacylglycerol-LD-PE pool + H2O => 1-acylglycerol-LD-PE pool + H+ + fatty acid pool | cytosol | 3.1.1.3 | PNPLA4 or LIPE or PNPLA3 or LIPG or AADAC or DAGLA or DAGLB or LIPC or CEL or PNLIP or PNPLA2 or LIPF or PNLIPRP1 or PNLIPRP3 or PNLIPRP2 | 11812220, 15224187
MAR00681 | 1-acylglycerol-LD-PE pool + H2O => glycerol + H+ + fatty acid pool | cytosol | 3.1.1.23 | MGLL or ABHD12 or ABHD6 | 15272052, 8526865, 889853, 9341166 Closed in the default model.
MAR00671 | 1,2-diacylglycerol-LD-PS pool + H2O => 1-acylglycerol-LD-PS pool + H+ + fatty acid pool | cytosol | 3.1.1.3 | PNPLA4 or LIPE or PNPLA3 or LIPG or AADAC or DAGLA or DAGLB or LIPC or CEL or PNLIP or PNPLA2 or LIPF or PNLIPRP1 or PNLIPRP3 or PNLIPRP2 | 11812220, 15224187
MAR00682 | 1-acylglycerol-LD-PS pool + H2O => glycerol + H+ + fatty acid pool | cytosol | 3.1.1.23 | MGLL or ABHD12 or ABHD6 | 15272052, 8526865, 889853, 9341166 Closed in the default model.
MAR00672 | 1,2-diacylglycerol-LD-SM pool + H2O => 1-acylglycerol-LD-SM pool + H+ + fatty acid pool | cytosol | 3.1.1.3 | PNPLA4 or LIPE or PNPLA3 or LIPG or AADAC or DAGLA or DAGLB or LIPC or CEL or PNLIP or PNPLA2 or LIPF or PNLIPRP1 or PNLIPRP3 or PNLIPRP2 | 11812220, 15224187
MAR00684 | 1-acylglycerol-LD-SM pool + H2O => glycerol + H+ + fatty acid pool | cytosol | 3.1.1.23 | MGLL or ABHD12 or ABHD6 | 15272052, 8526865, 889853, 9341166 Closed in the default model.
MAR07588 | DHAP + acyl-CoA pool => acylglycerone-phosphate + CoA | cytosol | 2.3.1.42 | GNPAT | - Closed in the default model.
MAR00604 | 1,2-diacylglycerol-LD-TAG pool + ATP => ADP + H+ + phosphatidate-LD-TAG pool | cytosol | 2.7.1.107 | DGKG or DGKA or DGKD or DGKH or DGKB or DGKQ or DGKZ or DGKE or DGKI or DGKK | - Closed in the default model.
MAR00605 | 1,2-diacylglycerol-LD-TAG pool + acyl-CoA pool => CoA + TAG-LD pool | cytosol | 2.3.1.20, 2.3.1.22 | DGAT2 or MOGAT3 or MOGAT1 or MOGAT2 or DGAT1 | 9789033 Closed in the default model.
MAR00665 | H2O + TAG-LD pool => 1,2-diacylglycerol-LD-TAG pool + H+ + fatty acid pool | cytosol | 3.1.1.3 | PNPLA4 or LIPE or PNPLA3 or LIPG or AADAC or DAGLA or DAGLB or LIPC or CEL or PNLIP or PNPLA2 or LIPF or PNLIPRP1 or PNLIPRP3 or PNLIPRP2 | 11812220, 15224187 Closed in the default model.
MAR00667 | 1,2-diacylglycerol-LD-TAG pool + H2O => 1-acylglycerol-LD-TG1 pool + H+ + fatty acid pool | cytosol | 3.1.1.3 | PNPLA4 or LIPE or PNPLA3 or LIPG or AADAC or DAGLA or DAGLB or LIPC or CEL or PNLIP or PNPLA2 or LIPF or PNLIPRP1 or PNLIPRP3 or PNLIPRP2 | 11812220, 15224187
MAR00679 | 1-acylglycerol-LD-TG1 pool + H2O => glycerol + H+ + fatty acid pool | cytosol | 3.1.1.23 | MGLL or ABHD12 or ABHD6 | 15272052, 8526865, 889853, 9341166 Closed in the default model.

Subsystem: Acylglycerides metabolism